One subsystem of SRR9206111.asm1 (Gibbons-Lab/2021_microbiome_course_data), a genome-scale metabolic model of an organism or community that the file does not name: 14 reactions and 13 genes.
The model file names no subsystems; reactions are grouped by the subsystem or pathway that their identifiers have in BiGG, VMH, KEGG or MetaCyc, so a group may be only a fragment of its pathway.

1. Agmatine deaminase, EC 3.5.3.12
   Agmatine + H2O -> N-Carbamoylputrescine + Ammonium  (cytosol)
   Genes: k141_61_7

2. N-carbamoylputrescine amidohydrolase
   N-Carbamoylputrescine + 2 H2O + H+ -> Bicarbonate + Ammonium + Putrescine  (cytosol)
   Genes: k141_1338_2

3. Allantoinase, EC 3.5.2.5
   Allantoin + H2O -> Allantoate + H+  (cytosol)
   Genes: k141_749_2 or k141_982_236

4. Glycine cleavage system, cytosol, EC 1.4.4.2, 1.8.1.4, 2.1.2.10
   CO2 + 5,10-Methylenetetrahydrofolate + NADH + Ammonium -> Glycine + NAD+ + 5,6,7,8-Tetrahydrofolate  (cytosol)
   Genes: k141_1172_72

5. NADH:flavorubredoxin oxidoreductase, EC 1.7.1.14
   H+ + NADH + 2 Nitric oxide -> H2O + Nitrous oxide + NAD+  (cytosol)
   Genes: k141_1103_31 or (k141_1103_31 and k141_929_3)

6. Nitrous oxide reductase (nadh), EC 1.7.99.6
   H+ + Nitrous oxide + NADH -> H2O + Nitrogen + NAD+  (cytosol)
   Genes: k141_254_179

7. Nitrite Reductase (NADPH), EC 1.7.1.4
   5 H+ + 3 NADPH + Nitrite -> 2 H2O + 3 NADP+ + Ammonium  (cytosol)
   Genes: k141_371_89 or k141_624_7

8. Nitrite Reductase (Ubiquinole-8, periplasm)
   2 H+ [periplasm] + Nitrite [periplasm] + 3 Ubiquinol-8 [cytosol] -> 2 H2O [periplasm] + Ammonium [periplasm] + 3 Ubiquinone-8 [cytosol]
   Genes: k141_1323_237

9. Nitrite Reductase (Menaquinole-8, periplasm)
   2 H+ [periplasm] + 3 Menaquinol 8 [cytosol] + Nitrite [periplasm] -> 2 H2O [periplasm] + 3 Menaquinone 8 [cytosol] + Ammonium [periplasm]
   Genes: k141_1323_237

10. Nitrite reductase (NADH)
   4 H+ + 3 NADH + Nitrite -> H2O + 3 NAD+ + Ammonium hydroxide  (cytosol)
   Genes: k141_624_7

11. Nitrite reductase (NADPH), EC 1.7.1.4
   4 H+ + 3 NADPH + Nitrite -> H2O + 3 NADP+ + Ammonium hydroxide  (cytosol)
   Genes: k141_624_7

12. Ureidoglycolate hydrolase, EC 3.5.1.116, 3.5.3.19
   H2O + 2 H+ + (-)-Ureidoglycolate -> CO2 + Glyoxylate + 2 Ammonium  (cytosol)

13. Glutamate dehydrogenase (NAD), EC 1.4.1.2, 1.4.1.3, 1.4.1.4
   L-Glutamate + H2O + NAD+ <-> 2-Oxoglutarate + 2 H+ + NADH + Ammonia  (cytosol)
   Genes: k141_150_3

14. L-glutamate ferredoxin oxidoreductase, EC 1.4.7.1
   2-Oxoglutarate + 2 Reduced ferredoxin + L-Glutamine + 2 H+ -> 2 Oxidized ferredoxin + 2 L-Glutamate  (cytosol)
   Genes: k141_61_234

Subsystem: Nitrogen metabolism